# Carotenoid biosynthesis - Enterobacter sp. PGRG2
KEGG pathway enj00906
Organism: Enterobacter sp. PGRG2 (Prokaryotes > Bacteria > Enterobacteria > Enterobacter)
The steps and any description are KEGG's general ones. This genome's genes are matched to them by orthology.
Class: Metabolism > Metabolism of terpenoids and polyketides

[Lycopene biosynthesis, geranylgeranyl-PP => lycopene (module M00097, complete in this genome)]
1. Geranylgeranyl diphosphate => Prephytoene diphosphate. 2 Geranylgeranyl diphosphate <=> Diphosphate + Prephytoene diphosphate (R02065, EC 2.5.1.32). Catalysed by 15-cis-phytoene synthase: QRD42_07520.
2. Prephytoene diphosphate => 15-cis-Phytoene. Prephytoene diphosphate <=> Diphosphate + 15-cis-Phytoene (R04218, EC 2.5.1.32). Catalysed by 15-cis-phytoene synthase: QRD42_07520.
3. 15-cis-Phytoene => 15,9'-dicis-Phytofluene. Reaction R09653. No gene is listed for this step.
4. 15,9'-dicis-Phytofluene => 9,15,9'-tricis-zeta-Carotene. Reaction R09654. No gene is listed for this step.
5. 9,15,9'-tricis-zeta-Carotene => 9,9'-dicis-zeta-Carotene. Reaction R09655. No gene is listed for this step.
6. 9,9'-dicis-zeta-Carotene => 7,9,9'-tricis-Neurosporene. Reaction R09656. No gene is listed for this step.
7. 7,9,9'-tricis-Neurosporene => 7,9,7',9'-tetracis-Lycopene. Reaction R09658. No gene is listed for this step.
8. 7,9,7',9'-tetracis-Lycopene => Lycopene. Reaction R07512. No gene is listed for this step.
9. From the product of step 2: 15-cis-Phytoene => all-trans-Phytofluene. 15-cis-Phytoene + Acceptor <=> all-trans-Phytofluene + Reduced acceptor (R09692, EC 1.3.99.28, 1.3.99.29, 1.3.99.31). Catalysed by phytoene desaturase: QRD42_07515.
10. all-trans-Phytofluene => all-trans-zeta-Carotene. all-trans-Phytofluene + Acceptor <=> all-trans-zeta-Carotene + Reduced acceptor (R04787, EC 1.3.99.28, 1.3.99.29, 1.3.99.31). Catalysed by phytoene desaturase: QRD42_07515.
11. all-trans-zeta-Carotene => all-trans-Neurosporene. all-trans-zeta-Carotene + Reduced acceptor + Oxygen <=> all-trans-Neurosporene + 2 H2O + Acceptor (R04798, EC 1.3.99.26, 1.3.99.28, 1.3.99.31). Catalysed by phytoene desaturase: QRD42_07515.
12. all-trans-Neurosporene => Lycopene. all-trans-Neurosporene + Reduced acceptor + Oxygen <=> Lycopene + Acceptor + 2 H2O (R04800, EC 1.3.99.26, 1.3.99.31). Catalysed by phytoene desaturase: QRD42_07515.

[Zeaxanthin biosynthesis, lycopene => beta-carotene => zeaxanthin (module M01045, complete in this genome)]
1. Lycopene <=> gamma-Carotene (R05341, EC 5.5.1.19). Catalysed by lycopene beta-cyclase: crtY (QRD42_07510).
2. gamma-Carotene <=> beta-Carotene (R03824, EC 5.5.1.19). Catalysed by lycopene beta-cyclase: crtY.
3. beta-Carotene => beta-Cryptoxanthin. beta-Carotene + 2 Reduced ferredoxin + H+ + Oxygen <=> beta-Cryptoxanthin + 2 Oxidized ferredoxin + H2O (R07558, EC 1.14.15.24). Catalysed by beta-carotene 3-hydroxylase: QRD42_07525.
4. beta-Cryptoxanthin => Zeaxanthin. beta-Cryptoxanthin + 2 Reduced ferredoxin + H+ + Oxygen <=> Zeaxanthin + 2 Oxidized ferredoxin + H2O (R07559, EC 1.14.15.24). Catalysed by beta-carotene 3-hydroxylase: QRD42_07525.

[Lutein biosynthesis, plants, lycopene => lutein (module M01040, partly present)]
1. Lycopene => delta-Carotene. Reaction R06963. No gene is listed for this step.
2. delta-Carotene <=> alpha-Carotene (R06962, EC 5.5.1.19). Catalysed by lycopene beta-cyclase: crtY.
3. alpha-Carotene => Zeinoxanthin. alpha-Carotene + 2 Reduced ferredoxin + H+ + Oxygen <=> Zeinoxanthin + 2 Oxidized ferredoxin + H2O (R07530, EC 1.14.15.24). Catalysed by beta-carotene 3-hydroxylase: QRD42_07525.
4. Zeinoxanthin => Lutein. Reaction R07531. No gene is listed for this step.

[Further reactions]
- Canthaxanthin => Phoenicoxanthin. Canthaxanthin + 2 Reduced ferredoxin + H+ + Oxygen <=> Phoenicoxanthin + 2 Oxidized ferredoxin + H2O (R07568, EC 1.14.15.24). Catalysed by beta-carotene 3-hydroxylase: QRD42_07525.
- Phoenicoxanthin => Astaxanthin. Phoenicoxanthin + 2 Reduced ferredoxin + H+ + Oxygen <=> Astaxanthin + 2 Oxidized ferredoxin + H2O (R07572, EC 1.14.15.24). Catalysed by beta-carotene 3-hydroxylase: QRD42_07525.
- Prephytoene diphosphate => 15-cis-Phytoene. Prephytoene diphosphate <=> all-trans-Phytoene + Diphosphate (R07270, EC 2.5.1.32). Catalysed by 15-cis-phytoene synthase: QRD42_07520.
- all-trans-Neurosporene <=> beta-Zeacarotene (R04801, EC 5.5.1.19). Catalysed by lycopene beta-cyclase: crtY.
- beta-Zeacarotene <=> 7,8-Dihydro-beta-carotene (R07856, EC 5.5.1.19). Catalysed by lycopene beta-cyclase: crtY.
- alpha-Cryptoxanthin => Lutein. alpha-Cryptoxanthin + 2 Reduced ferredoxin + H+ + Oxygen <=> Lutein + 2 Oxidized ferredoxin + H2O (R07851, EC 1.14.15.24). Catalysed by beta-carotene 3-hydroxylase: QRD42_07525.
- Echinenone => 3'-Hydroxyechinenone. Echinenone + 2 Reduced ferredoxin + H+ + Oxygen <=> 3'-Hydroxyechinenone + 2 Oxidized ferredoxin + H2O (R07561, EC 1.14.15.24). Catalysed by beta-carotene 3-hydroxylase: QRD42_07525.
- 3'-Hydroxyechinenone => Adonixanthin. 3'-Hydroxyechinenone + 2 Reduced ferredoxin + H+ + Oxygen <=> Adonixanthin + 2 Oxidized ferredoxin + H2O (R07569, EC 1.14.15.24). Catalysed by beta-carotene 3-hydroxylase: QRD42_07525.
- Echinenone => 3-Hydroxyechinenone. Echinenone + 2 Reduced ferredoxin + H+ + Oxygen <=> 3-Hydroxyechinenone + 2 Oxidized ferredoxin + H2O (R07562, EC 1.14.15.24). Catalysed by beta-carotene 3-hydroxylase: QRD42_07525.
- 3-Hydroxyechinenone => Adonixanthin. 3-Hydroxyechinenone + 2 Reduced ferredoxin + H+ + Oxygen <=> Adonixanthin + 2 Oxidized ferredoxin + H2O (R07570, EC 1.14.15.24). Catalysed by beta-carotene 3-hydroxylase: QRD42_07525.
- Zeaxanthin => Zeaxanthin diglucoside. Zeaxanthin + 2 UDP-glucose <=> Zeaxanthin diglucoside + 2 UDP (R07574, EC 2.4.1.276). Catalysed by zeaxanthin glucosyltransferase: QRD42_07505.

[Modules complete in this genome]
- Lycopene biosynthesis, geranylgeranyl-PP => lycopene (M00097)
- Zeaxanthin biosynthesis, lycopene => beta-carotene => zeaxanthin (M01045)
